Ubiquinone and other terpenoid-quinone biosynthesis in Sulfolobus islandicus (strain L.D.8.5 / Lassen #2)
Subsystem of Path2Models BMID000000140850, a genome-scale metabolic model of Sulfolobus islandicus (strain L.D.8.5 / Lassen #2). It holds 11 reactions and 13 genes.
The model assigns no subsystems; reactions are grouped by the KEGG pathway of their KEGG reaction, so a group may be only a fragment of its pathway. Arrows are two-way because the pipeline did not curate directions.

1. 4-hydroxy-3-polyprenylbenzoate carboxy-lyase (MNXR59754_i), EC 4.1.1.-
   H(+) + 4-Hydroxy-3-polyprenylbenzoate ⇌ CO(2) + 2-Polyprenylphenol  (intracellular)
   Genes: LD85_1451 or LD85_1926

2. 3-octaprenyl-4-hydroxybenzoate carboxy-lyase (MNXR3978_i), EC 4.1.1.-
   H(+) + 4-hydroxy-3-octaprenylbenzoate ⇌ CO(2) + 2-octaprenylphenol  (intracellular)
   Genes: LD85_1451 or LD85_1926 or MetaCyc_GHS5_955_MONOMER or MetaCyc_GHS5_1431_MONOMER or MetaCyc_GHS5_1921_MONOMER

3. R06859 (MNXR60302_i), EC 2.1.1.163
   H(+) + Phylloquinone + S-adenosyl-L-homocysteine ⇌ S-adenosyl-L-methionine + demethylphylloquinone  (intracellular)
   Genes: LD85_0681 or LD85_0793

4. S-adenosyl-L-methione:demethylmenaquinone methyltransferase (MNXR59755_i), EC 2.1.1.163
   H(+) + S-adenosyl-L-homocysteine + Menaquinone ⇌ S-adenosyl-L-methionine + 2-Demethylmenaquinone  (intracellular)
   Genes: LD85_0681 or LD85_0793

5. R08774 (MNXR60917_i), EC 2.1.1.201
   S-adenosyl-L-homocysteine + 2-Polyprenyl-3-methyl-6-methoxy-1,4-benzoquinone ⇌ S-adenosyl-L-methionine + 2-Polyprenyl-6-methoxy-1,4-benzoquinone  (intracellular)
   Genes: LD85_0681 or LD85_0793

6. methyltransferase (MNXR56039_i), EC 2.1.1.163, 2.1.1.201
   H(+) + S-adenosyl-L-homocysteine + 2-Octaprenyl-3-methyl-6-methoxy-1,4-benzoquinone ⇌ S-adenosyl-L-methionine + 6-methoxy-2-octaprenyl-1,4-benzoquinone  (intracellular)
   Genes: LD85_0681 or LD85_0793

7. L-tyrosine:2-oxoglutarate aminotransferase (MNXR32524_i), EC 2.6.1.1, 2.6.1.5, 2.6.1.57, 2.6.1.9
   2-oxoglutarate + L-tyrosine zwitterion ⇌ 3-(4-hydroxyphenyl)pyruvate + L-glutamate  (intracellular)
   Genes: LD85_1437 or LD85_1747 or LD85_1914

8. Polyisopentenylpyrolinate:4-hydroxybenzoate nonaprenyltransferase (MNXR59756_i), EC 2.5.1.-, 2.5.1.39
   H(+) + diphosphate(3-) + 4-Hydroxy-3-polyprenylbenzoate ⇌ 4-hydroxybenzoate + all-trans-Polyprenyl diphosphate  (intracellular)
   Genes: LD85_1756 or LD85_2264

9. all-trans-octaprenyl-diphosphate:4-hydroxybenzoate 3-octaprenyltransferase (MNXR55621_i), EC 2.5.1.-, 2.5.1.39
   4-hydroxybenzoate + all-trans-Octaprenyl diphosphate ⇌ diphosphate(3-) + 4-hydroxy-3-octaprenylbenzoate  (intracellular)
   Genes: LD85_1756 or LD85_2264 or MetaCyc_GHS5_1746_MONOMER

10. solanesyl-diphosphate:4-hydroxybenzoate nonaprenyltransferase (MNXR58354_i), EC 2.5.1.39
   H(+) + diphosphate(3-) + nonaprenyl-4-hydroxybenzoate ⇌ 4-hydroxybenzoate + Solanesyl diphosphate  (intracellular)

11. R05616 (MNXR59898_i), EC 2.5.1.-, 2.5.1.39
   all-trans-Hexaprenyl diphosphate + 4-hydroxybenzoate ⇌ diphosphate(3-) + 3-hexaprenyl-4-hydroxybenzoate  (intracellular)